EMBL GEMs Butyrivibrio fibrisolvens DSM 3071: Glycine and Serine Metabolism
Organism: Butyrivibrio fibrisolvens DSM 3071
9 reactions and 11 genes.
The model file names no subsystems; reactions are grouped by the subsystem or pathway that their identifiers have in BiGG, VMH, KEGG or MetaCyc, so a group may be only a fragment of its pathway.

1. D-serine dehydrogenase
   NADP+ + D-Serine <-> 2-Aminomalonate semialdehyde + H+ + NADPH  (cytosol)
   Genes: WAA20_RS19085 [WP_073385775_1]

2. L-serine dehydrogenase, EC 1.1.1.276
   NADP+ + L-Serine <-> 2-Aminomalonate semialdehyde + H+ + NADPH  (cytosol)
   Genes: WAA20_RS19085 [WP_073385775_1]

3. Glycerate kinase, EC 2.7.1.31
   ATP + (R)-Glycerate -> D-Glycerate 2-phosphate + ADP + H+  (cytosol)

4. Phosphoglycerate dehydrogenase, EC 1.1.1.95
   3-Phospho-D-glycerate + NAD+ -> 3-Phosphohydroxypyruvate + H+ + NADH  (cytosol)
   Genes: WAA20_RS15640 [WP_022757708_1] or WAA20_RS07455 [WP_073385102_1] or WAA20_RS09685 [WP_073389772_1]

5. Phosphoserine transaminase, EC 2.6.1.52
   3-Phosphohydroxypyruvate + L-Glutamate -> 2-Oxoglutarate + O-Phospho-L-serine  (cytosol)
   Genes: serC [WP_073385100_1]

6. Phosphoserine phosphatase (L-serine), EC 3.1.3.3
   H2O + O-Phospho-L-serine -> Phosphate + L-Serine  (cytosol)
   Genes: WAA20_RS07530 [WP_073385126_1] or thrH [WP_073389909_1]

7. Glycine hydroxymethyltransferase, reversible, EC 2.1.2.1
   L-Serine + 5,6,7,8-Tetrahydrofolate <-> Glycine + H2O + 5,10-Methylenetetrahydrofolate  (cytosol)
   Genes: glyA [WP_073388173_1]

8. L-serine deaminase, EC 4.3.1.19
   L-Serine -> Ammonium + Pyruvate  (cytosol)
   Genes: ilvA [WP_073385289_1] or (sdaAB [WP_073385576_1] and sdaAA [WP_073385619_1])

9. L-threonine dehydrogenase, EC 1.1.1.103
   NAD+ + L-Threonine -> L-2-Amino-3-oxobutanoate + H+ + NADH  (cytosol)